One subsystem of agita_genomic (mishakula-group/Dechloromonas_agitata_GSM), a genome-scale metabolic model of an organism or community that the file does not name: 6 reactions and 13 genes.

- 3-Hydroxypropanoyl-CoA-c0 <-> H2O-c0 + Acrylyl-CoA-c0 in the cytosol. 3-Hydroxypropionyl-CoA hydro-lyase (EC 4.2.1.17), encoded by NZ_KI912532_1_2270378_2272243.
- H+-c0 + H2CO3-c0 <-> H2O-c0 + CO2-c0 in the cytosol. carbonate hydro-lyase (carbon-dioxide-forming) (EC 4.2.1.1), encoded by NZ_KI912532_1_15529_14618 and NZ_KI912532_1_21052_19811.
- NADPH-c0 + Acrylyl-CoA-c0 -> NADP-c0 + Propionyl-CoA-c0 in the cytosol. propanoyl-CoA:NADP+ 2-oxidoreductase (EC 1.3.1.84), encoded by NZ_KI912532_1_1034650_1033676 or NZ_KI912532_1_3365485_3364511 or NZ_KI912532_1_489701_488727.
- NADP-c0 + CoA-c0 + 3-Oxopropanoate-c0 <-> H+-c0 + NADPH-c0 + Malonyl-CoA-c0 in the cytosol. 3-oxopropanoate:NADP+ oxidoreductase (CoA-malonylating) (EC 1.2.1.18), encoded by NZ_KI912532_1_1338042_1336603 or NZ_KI912532_1_1972421_1970919.
- ATP-c0 + H2CO3-c0 + Holo-[carboxylase]-c0 -> Phosphate-c0 + H+-c0 + ADP-c0 + Carboxybiotin-carboxyl-carrier protein-c0 in the cytosol. biotin-carboxyl-carrier-protein:carbon-dioxide ligase (ADP-forming) (EC 6.3.4.14), encoded by NZ_KI912532_1_1107628_1109628 or NZ_KI912532_1_1177021_1178355 or NZ_KI912532_1_791449_793437.
- Acetyl-CoA-c0 + Carboxybiotin-carboxyl-carrier protein-c0 -> Malonyl-CoA-c0 + Holo-[carboxylase]-c0 in the cytosol. Acetyl-CoA:carbon-dioxide ligase (ADP-forming) (EC 2.1.3.15), encoded by NZ_KI912532_1_1892578_1893543 and NZ_KI912532_1_95131_94307.

Genes: NZ_KI912532_1_15529_14618, NZ_KI912532_1_21052_19811, NZ_KI912532_1_1338042_1336603, NZ_KI912532_1_1972421_1970919, NZ_KI912532_1_1034650_1033676, NZ_KI912532_1_3365485_3364511, NZ_KI912532_1_489701_488727, NZ_KI912532_1_2270378_2272243, NZ_KI912532_1_1107628_1109628, NZ_KI912532_1_1177021_1178355, NZ_KI912532_1_791449_793437, NZ_KI912532_1_1892578_1893543, NZ_KI912532_1_95131_94307

Subsystem: glyoxylate assimilation